One subsystem of Model Exported from COBRA Toolbox (emilpaulitz/PCM), a genome-scale metabolic model of an organism or community that the file does not name: 5 reactions and 3 genes.

1. 3-hydroxyglutaryl-[acp]-methyl-ester hydro-lyase, EC 4.2.1.59
   3-Hydroxyglutaryl-[acp] methyl ester <=> H2O, water + Enoylglutaryl-[acp] methyl ester  (chloroplast)
   Genes: AXG93_3810s1180

2. 3-hydroxypimeloyl-[acp]-methyl-ester hydro-lyase, EC 4.2.1.59
   3-Hydroxypimeloyl-[acp] methyl ester <=> H2O, water + Enoylpimeloyl-[acp] methyl ester  (chloroplast)
   Genes: AXG93_3810s1180

3. pimeloyl-CoA:L-alanine C-carboxyhexanoyltransferase (decarboxylating), EC 2.3.1.47
   L-Alanine + Pimeloyl-CoA => CoA + CO2, carbon dioxide + 4 H+, proton + 8-Amino-7-oxononanoate  (chloroplast)
   Note: Evidence and GPR from Uniprot or BRENDA

4. S-adenosyl-L-methionine:8-amino-7-oxononanoate aminotransferase, EC 2.6.1.62
   S-Adenosylmethionine + 8-Amino-7-oxononanoate <=> S-Adenosyl-4-methylthio-2-oxobutanoate + 7,8-Diaminononanoate  (chloroplast)
   Genes: Potri.006G170400 or Potri.018G095601
   Note: Evidence and GPR from Uniprot or BRENDA

5. 7,8-diaminononanoate:carbon-dioxide cyclo-ligase, EC 6.3.3.3
   Adenosine 5-triphosphate + CO2, carbon dioxide + 7,8-Diaminononanoate => Adenosine 5-diphosphate + Orthophosphate + 2 H+, proton + Dethiobiotin  (chloroplast)
   Genes: Potri.006G170400 or Potri.018G095601
   Note: Evidence and GPR from Uniprot or BRENDA

Genes: AXG93_3810s1180, Potri.006G170400, Potri.018G095601

Subsystem: Biotin metabolism